Cardiolipin Biosynthesis CL(a-13:0/i-13:0/i-15:0/i-24:0)[rac] (SMP0556759)

Organism: Bos taurus
Category: Metabolite Pathway / Metabolic
Propagated by homology from SMP0379656

Description
Cardiolipin (CL) is an important component of the inner mitochondrial membrane where it constitutes about 20% of the total lipid composition. It is essential for the optimal function of numerous enzymes that are involved in mitochondrial energy metabolism (Wikipedia). Cardiolipin biosynthesis occurs mainly in the mitochondria, but there also exists an alternative synthesis route for CDP-diacylglycerol that takes place in the endoplasmic reticulum. This second route may supplement this pathway. All membrane-localized enzymes are coloured dark green in the image. First, dihydroxyacetone phosphate (or glycerone phosphate) from glycolysis is used by the cytosolic enzyme glycerol-3-phosphate dehydrogenase [NAD(+)] to synthesize sn-glycerol 3-phosphate. Second, the mitochondrial outer membrane enzyme glycerol-3-phosphate acyltransferase esterifies an acyl-group to the sn-1 position of sn-glycerol 3-phosphate to form 1-acyl-sn-glycerol 3-phosphate (lysophosphatidic acid or LPA). Third, the enzyme 1-acyl-sn-glycerol-3-phosphate acyltransferase converts LPA into phosphatidic acid (PA or 1,2-diacyl-sn-glycerol 3-phosphate) by esterifying an acyl-group to the sn-2 position of the glycerol backbone. PA is then transferred to the inner mitochondrial membrane to continue cardiolipin synthesis. Fourth, magnesium-dependent phosphatidate cytidylyltransferase catalyzes the conversion of PA into CDP-diacylglycerol. Fifth, CDP-diacylglycerol--glycerol-3-phosphate 3-phosphatidyltransferase synthesizes phosphatidylglycerophosphate (PGP). Sixth, phosphatidylglycerophosphatase and protein-tyrosine phosphatase dephosphorylates PGP to form phosphatidylglycerol (PG). Last, cardiolipin synthase catalyzes the synthesis of cardiolipin by transferring a phosphatidyl group from a second CDP-diacylglycerol to PG. It requires a divalent metal cation cofactor.

Proteins
Glycerol-3-phosphate dehydrogenase [NAD(+)], cytoplasmic (GPD1, Q5EA88); Glycerol-3-phosphate dehydrogenase [NAD(+)], cytoplasmic (GPD1, Q2HJE6); Phosphatidate cytidylyltransferase 2 (CDS2, A0JNC1); CDP-diacylglycerol--glycerol-3-phosphate 3-phosphatidyltransferase, mitochondrial (PGS1, Q2KJ28); Glycerol-3-phosphate acyltransferase; 1-Acyl-sn-glycerol-3-phosphate acyltransferase epsilon; Phosphatidylglycerophosphatase and protein-tyrosine phosphatase 1; Cardiolipin synthase

Genes in the diagram
GPAM, AGPAT4, PTPMT1, CRLS1

Metabolites
Anteisotridecanoyl-CoA; CDP-DG(a-13:0/i-13:0); CDP-DG(i-15:0/i-24:0); Coenzyme A; Cytidine monophosphate; Cytidine triphosphate; Dihydroxyacetone phosphate; Glycerol 3-phosphate; Hydrogen Ion; Isotridecanoyl-CoA; LysoPA(a-13:0/0:0); NAD; NADH; PA(a-13:0/i-13:0); PG(16:0/16:0); PGP(a-13:0/i-13:0); Phosphate; Pyrophosphate; Water

Reactions among these elements
1. Dihydroxyacetone phosphate + NADH => Glycerol 3-phosphate + NAD; enzyme: Glycerol-3-phosphate dehydrogenase [NAD(+)], cytoplasmic (GPD1)
2. Anteisotridecanoyl-CoA + Glycerol 3-phosphate => Coenzyme A + LysoPA(a-13:0/0:0); enzyme: Glycerol-3-phosphate acyltransferase
3. LysoPA(a-13:0/0:0) + Isotridecanoyl-CoA => PA(a-13:0/i-13:0) + Coenzyme A; enzyme: 1-Acyl-sn-glycerol-3-phosphate acyltransferase epsilon
4. Cytidine triphosphate + PA(a-13:0/i-13:0) => Pyrophosphate + CDP-DG(a-13:0/i-13:0); enzyme: Phosphatidate cytidylyltransferase 2
5. CDP-DG(a-13:0/i-13:0) + Glycerol 3-phosphate => PGP(a-13:0/i-13:0) + Cytidine monophosphate; enzyme: CDP-diacylglycerol--glycerol-3-phosphate 3-phosphatidyltransferase, mitochondrial

References
PMID 16305752, PMID 16276094, PMID 19393038